One subsystem of SRR9220375.asm1 (Gibbons-Lab/2021_microbiome_course_data), a genome-scale metabolic model of an organism or community that the file does not name: 6 reactions and 6 genes.
The model file names no subsystems; reactions are grouped by the subsystem or pathway that their identifiers have in BiGG, VMH, KEGG or MetaCyc, so a group may be only a fragment of its pathway.

1. Dihydrodipicolinate reductase (NADH) reversible, EC 1.3.1.26
   2,3-Dihydrodipicolinate + H+ + NADH → NAD+ + 2,3,4,5-Tetrahydrodipicolinate  (cytosol)
   Genes: k141_1531_64
   MetaNetX MNXR134417

2. L-2,3,4,5-tetrahydrodipicolinate N2-acetyltransferase, EC 2.3.1.-, 2.3.1.89
   Acetyl-CoA + H2O + 2,3,4,5-Tetrahydrodipicolinate ⇌ CoA + N-Acetyl-L-2-amino-6-oxopimelate  (cytosol)
   Genes: k141_1320_151 or k141_1415_3
   Rhea 13085, 13086; KEGG R04364; MetaNetX MNXR95864

3. E N-acetyl-L,L-diaminopimelate aminotransferase, EC 2.6.1.-
   L-Glutamate + N-Acetyl-L-2-amino-6-oxopimelate ⇌ 2-Oxoglutarate + N6-Acetyl-LL-2,6-diaminoheptanedioate  (cytosol)
   Genes: k141_229_161
   Rhea 25315, 25316; KEGG R04467; MetaNetX MNXR95434

4. AACT
   Acetyl-CoA + 2-Oxoglutarate + H2O + 2 H+ ⇌ CoA + 2 Hydroxybutane 1 2 4 tricarboxylate C7H7O7  (cytosol)
   Genes: k141_41_1

5. N-acetyl-L,L-diaminopimelate deacetylase, EC 3.5.1.47
   H2O + N6-Acetyl-LL-2,6-diaminoheptanedioate ⇌ LL-2,6-Diaminoheptanedioate + Acetate  (cytosol)
   Genes: k141_685_109
   Rhea 20405, 20406; KEGG R02733; MetaNetX MNXR97140

6. HICITD
   Homoisocitrate C7H7O7 + NAD+ ⇌ 2 Oxoadipate + CO2 + 3 H+ + NADH  (cytosol)
   Genes: k141_41_1

Subsystem: Lysine biosynthesis